Path2Models BMID000000142415: Starch and sucrose metabolism
Organism: Brachyspira pilosicoli B2904
18 reactions and 18 genes.
The model assigns no subsystems; reactions are grouped by the KEGG pathway of their KEGG reaction, so a group may be only a fragment of its pathway. Arrows are two-way because the pipeline did not curate directions.

reaction | equation | compartment | EC | gene rule | PMID
MNXR35757_i: alpha-D-Glucose 6-phosphate ketol-isomerase | beta-D-fructofuranose 6-phosphate(2-) <-> alpha-D-glucose 6-phosphate(2-) | intracellular | 5.3.1.9 | B2904_orf1844 | -
MNXR34277_i: alpha-D-Glucose 1-phosphate 1,6-phosphomutase | alpha-D-glucose 6-phosphate(2-) <-> alpha-D-glucose 1-phosphate(2-) | intracellular | 5.4.2.10, 5.4.2.2, 5.4.2.5, 5.4.2.6, 5.4.2.8 | B2904_orf2626 | -
MNXR33817_i: CTP:alpha-D-glucose-1-phosphate cytidylyltransferase | H(+) + diphosphate(3-) + CDP-D-glucose(2-) <-> H(+) + CTP(3-) + alpha-D-glucose 1-phosphate(2-) | intracellular | 2.7.7.33 | B2904_orf115 | -
MNXR33815_i: ATP:alpha-D-glucose-1-phosphate adenylyltransferase | H(+) + ATP + alpha-D-glucose 1-phosphate(2-) <-> diphosphate(3-) + ADP-D-glucose | intracellular | 2.7.7.27 | B2904_orf1236 | -
MNXR59368_i: ADP-glucose:1,4-alpha-D-glucan 4-alpha-D-glucosyltransferase | linear maltodextrin + ADP <-> ADP-D-glucose + linear maltodextrin | intracellular | 2.4.1.21 | B2904_orf1825 or B2904_orf855 | -
MNXR59323_i: 1,4-alpha-D-Glucan:orthophosphate alpha-D-glucosyltransferase | linear maltodextrin + alpha-D-glucose 1-phosphate(2-) <-> starch + phosphate | intracellular | 2.4.1.1 | B2904_orf1507 | -
MNXR59801_i: 1,4-alpha-D-Glucan:1,4-alpha-D-glucan 4-alpha-D-glycosyltransferase | maltose <-> D-glucopyranose + linear maltodextrin | intracellular | 2.4.1.25 | B2904_orf204 or B2904_orf905 | -
MNXR55962_i: alpha,alpha-Trehalose-6-phosphate phosphoglucohydrolase | H2O + alpha,alpha-trehalose 6-phosphate(2-) <-> D-glucopyranose + beta-D-glucose 6-phosphate(2-) | intracellular | 3.2.1.122, 3.2.1.93 | B2904_orf1100 or B2904_orf1559 | -
MNXR59191_i: Maltose-6'-phosphate 6-phosphoglucohydrolase | H2O + maltose 6'-phosphate(2-) <-> D-glucopyranose + beta-D-glucose 6-phosphate(2-) | intracellular | 3.2.1.122 | B2904_orf1100 or B2904_orf1559 | -
MNXR14890_i: ATP:alpha-D-glucose 6-phosphotransferase | H(+) + alpha-D-glucose 6-phosphate(2-) + ADP <-> ATP + alpha-D-glucose | intracellular | 2.7.1.1, 2.7.1.2 | B2904_orf2275 | -
MNXR11052_i: sucrose alpha-glucohydrolase | sucrose + H2O <-> beta-D-fructofuranose + alpha-D-glucose | intracellular | 3.2.1.20, 3.2.1.21, 3.2.1.22, 3.2.1.26, 3.2.1.48 | B2904_orf204 or B2904_orf905 or B2904_orf402 | -
MNXR14508_i: maltose glucohydrolase | maltose + H2O <-> 2 alpha-D-glucose | intracellular | 3.2.1.20 | B2904_orf204 or B2904_orf905 | -
MNXR14892_i: alpha-D-Glucose 6-phosphate phosphohydrolase | H2O + alpha-D-glucose 6-phosphate(2-) <-> phosphate + alpha-D-glucose | intracellular | 3.1.3.9 | B2904_orf2275 | -
MNXR57585_i: Sucrose 6-phosphate fructohydrolase | H2O + Sucrose 6-phosphate <-> beta-D-fructofuranose + alpha-D-glucose 6-phosphate(2-) | intracellular | 3.2.1.26, 3.2.1.- | B2904_orf402 | -
MNXR59258_i: beta-D-glucuronoside glucuronosohydrolase | acceptor beta-D-glucuronoside + H2O <-> D-glucopyranuronate + a primary alcohol | intracellular | 3.2.1.31 | B2904_orf907 | -
MNXR24865_i: UDP-glucose:NAD+ 6-oxidoreductase | H2O + UDP-D-glucose(2-) + 2 NAD(+) <-> 3 H(+) + 2 NADH(2-) + UDP-alpha-D-glucuronate(3-) | intracellular | 1.1.1.22 | B2904_orf1655 | -
MNXR59190_i: protein-Npi-phospho-L-histidine:sugar phosphotransferase | 2 H(+) + Sucrose 6-phosphate + Protein histidine <-> sucrose + Protein N(pi)-phospho-L-histidine | intracellular | 2.7.1.69 | B2904_orf401 | -
MNXR15560_i: Protein-N(pai)-phosphohistidine:sugar N(pai)-phosphotransferase | 2 H(+) + maltose 6'-phosphate(2-) + Protein histidine <-> maltose + Protein N(pi)-phospho-L-histidine | intracellular | 2.7.1.69 | B2904_orf1687 or B2904_orf859 | -